One subsystem of 1263757.3 (emmamglass/PATHGENN), a genome-scale metabolic model of Mycoplasmoides pneumoniae 54524: 3 reactions and 3 genes.
The model file names no subsystems; reactions are grouped by the subsystem or pathway that their identifiers have in BiGG, VMH, KEGG or MetaCyc, so a group may be only a fragment of its pathway.
Identifiers like mpn:MPN249 are KEGG genes, often of other species, which seem to stand in for this genome's matching genes.

1. Thiamin Diphosphate Phosphohydrolase, EC 3.6.1.15
   H2O + TPP ⇌ Phosphate + H+ + Thiamine phosphate  (cytosol)
   Genes: mpn:MPN249 or psuu:Psuf_007680

2. ATP:thiamine phosphotransferase, EC 2.7.1.89
   Thiamine phosphate + ADP → Thiamin + ATP  (cytosol)
   Genes: mict:FIU95_11690

3. Rxnqt-4191.D, EC 3.1.3.-, 3.1.3.100, 3.1.3.2
   H2O + Thiamine phosphate → Phosphate + H+ + Thiamin  (cytosol)
   Genes: mpn:MPN249 or psuu:Psuf_007680

Subsystem: Thiamine metabolism